Beta-alanine metabolism in Escherichia coli NE098
Subsystem of AGORA2 Escherichia coli NE098, a genome-scale metabolic model of Escherichia coli NE098, version 2.01. It holds 8 reactions and 18 genes.

1. Aminobutyraldehyde Dehydrogenase (ABUTD), EC 1.2.1.-, 1.2.1.19, 1.2.1.3
   4-Aminobutanal + H2O + NAD+ -> 4-Aminobutanoate + 2 H+ + NADH  (cytosol)
   Genes: (WP_000115947.1 or WP_001075665.1 or WP_001301920.1 or WP_000153502.1 or WP_000048659.1) or BC02_RS11095 or (WP_000799956.1 or BC02_RS22580) or BC02_RS10960

2. 4-Aminobutyraldehyde:nad[c]+ oxidoreductase (ABUTR), EC 1.2.1.3
   4-Aminobutanal + H2O + NADP+ <-> 4-Aminobutanoate + 2 H+ + NADPH  (cytosol)
   Genes: WP_000115947.1 or WP_001075665.1 or WP_001301920.1 or WP_000153502.1 or WP_000048659.1

3. Aspartate 1-Decarboxylase (ASP1DC), EC 4.1.1.11, 4.1.1.15
   L-aspartate + H+ -> beta-alanine + CO2  (cytosol)
   Genes: 1005486.3.261.peg

4. beta-Alanyl-N(pai)-methyl-L-histidine hydrolase (BAMHH)
   Anserine + H2O <-> 3-Methylhistidine + beta-alanine  (cytosol)
   Genes: WP_000444585.1

5. N-(D-1-carboxyethyl)-beta-alanine:NAD+ oxidoreductase(beta-alanine-forming) (CEBALAOR)
   beta-Alanopine + H2O + NAD+ <-> beta-alanine + H+ + NADH + Pyruvate  (cytosol)
   Genes: BC02_RS00950 or WP_000624372.1

6. N-Acetyl-beta-alanine amidohydrolase (NABALAAH)
   H2O + N-Acetyl-beta-alanine <-> Acetate + beta-alanine  (cytosol)
   Genes: WP_001301829.1 or WP_000271153.1 or BC02_RS04420

7. beta-Alanyl-CoA cmmonia-lyase (BACOAAL)
   beta-Alanyl-CoA <-> H+ + Ammonium + acryloyl-CoA(4-)  (cytosol)
   Genes: WP_001230096.1 or BC02_RS25845

8. Beta-Aminopropion Aldehyde:NAD+ Oxidoreductase (BAMPPALDOX)
   beta-Aminopropion aldehyde + H2O + NAD+ -> beta-alanine + 2 H+ + NADH  (cytosol)
   Genes: (WP_000153502.1 or WP_000048659.1 or WP_001075665.1 or WP_000115947.1 or WP_001301920.1) or BC02_RS10960